One subsystem of AGORA2 Streptococcus mutans UA159, a genome-scale metabolic model of Streptococcus mutans UA159, version 2.01: 22 reactions and 17 genes.

reaction | equation | compartment | EC | gene rule | PMID
Amylomaltase (maltotriose) | Maltose + maltotriose => D-glucose + Maltotetraose | cytosol | 2.4.1.25 | SMU_1565 | -
beta-glucosidase (methyl-alpha-D-glucoside) | H2O + alpha-Methyl-D-glucoside <=> D-glucose + methanol | cytosol | 3.2.1.21 | SMU_985 or NP_721380.1 | -
beta-glucosidase | H2O + beta-Methylglucoside <=> D-glucose + methanol | cytosol | 3.2.1.21 | NP_721380.1 or SMU_985 | -
Sucrose:sucrose 1F-beta-D-fructosyltransferase | 2 Sucrose <=> 1F-beta-D-Fructosylsucrose + D-glucose | cytosol | - | NP_720907.1 or SMU_464 | -
Amylomaltase (maltotetraose) | Maltose + Maltotetraose => D-glucose + maltopentaose | cytosol | 2.4.1.25 | SMU_1565 | -
Amylomaltase (maltopentaose) | Maltose + maltopentaose => D-glucose + Maltohexaose | cytosol | 2.4.1.25 | SMU_1565 | -
Amylomaltase (maltohexaose) | Maltose + Maltohexaose => D-glucose + maltoheptaose | cytosol | 2.4.1.25 | SMU_1565 | -
Maltodextrin phosphorylase (maltoheptaose) | maltoheptaose + phosphate <=> D-Glucose 1-phosphate + Maltohexaose | cytosol | 2.4.1.1 | SMU_1564 | -
3 phospho D glyceroyl phosphate alpha D glucose 1 phosphate 6 phosphotransferase | 3-Phospho-D-glyceroyl phosphate + D-Glucose 1-phosphate <=> 3-Phospho-D-glycerate + Alpha-D-Glucose 1,6-bisphosphate | cytosol | - | NP_721574.1 or SMU_1191 | -
Maltodextrin phosphorylase (maltopentaose) | maltopentaose + phosphate <=> D-Glucose 1-phosphate + Maltotetraose | cytosol | 2.4.1.1 | SMU_1564 | -
Maltodextrin phosphorylase (maltohexaose) | Maltohexaose + phosphate <=> D-Glucose 1-phosphate + maltopentaose | cytosol | 2.4.1.1 | SMU_1564 | -
Alpha-Amylase, Extracellular (Strch1 -> Strch2) | 8 H2O + starch, structure 1 (1,6-{7[1,4-Glc], 4[1,4-Glc]}) => 8 D-glucose + starch, structure 2 (1,6-{2[1,4-Glc], [1,4-Glc]}) | extracellular space | - | - | -
Oligo-1, 6-Glucosidase (Strch2 ->Strch3), Extracellular | H2O + starch, structure 2 (1,6-{2[1,4-Glc], [1,4-Glc]}) => D-glucose + Maltose | extracellular space | - | - | -
1,4-beta-D-Glucan glucohydrolase | cellobiose + H2O => 2 D-glucose | cytosol | 3.2.1.21 | NP_721380.1 or SMU_985 | -
beta-fructofuranosidase | H2O + Sucrose 6-phosphate => D-Fructose + D-Glucose 6-phosphate | cytosol | 3.2.1.26 | SMU_78 | -
glycogen synthase (ADPGlc) | ADP alpha-D-glucoside(2-) => ADP + Glycogen + H+ | cytosol | 2.4.1.21 | SMU_1536 | -
glycogen phosphorylase | Glycogen + phosphate => D-Glucose 1-phosphate | cytosol | - | SMU_1564 or (SMU_1535 or NP_721879.1 or NP_721904.1) | -
Alpha-Glucosidase | H2O + Maltose => 2 D-glucose | cytosol | 3.2.1.20 | NP_720580.1 or SMU_104 | -
maltose-6-phosphate hydrolase | H2O + Maltose 6-phosphate => D-Glucose 6-phosphate + D-glucose | cytosol | 3.2.1.122 | - | -
trehalose-6-phosphate hydrolase | H2O + alpha,alpha-Trehalose 6-phosphate => D-Glucose 6-phosphate + D-glucose | cytosol | 3.2.1.93 | SMU_2037 | -
trehalose-phosphatase | H2O + alpha,alpha-Trehalose 6-phosphate => phosphate + Trehalose | cytosol | 3.1.3.12 | NP_720923.1 | -
Alpha, Alpha-Trehalase | H2O + Trehalose => 2 D-glucose | cytosol | 3.2.1.28 | - | -

Subsystem: Starch and sucrose metabolism